Butanoate metabolism in Arthrospira platensis (strain NIES-39 / IAM M-135)
Subsystem of Path2Models BMID000000142389, a genome-scale metabolic model of Arthrospira platensis (strain NIES-39 / IAM M-135). It holds 9 reactions and 16 genes.
The model assigns no subsystems; reactions are grouped by the KEGG pathway of their KEGG reaction, so a group may be only a fragment of its pathway. Arrows are two-way because the pipeline did not curate directions.

- CoA + acetoacetyl-CoA(4-) <-> 2 acetyl-CoA(4-) in the intracellular. Acetyl-CoA:acetyl-CoA C-acetyltransferase (EC 2.3.1.16, 2.3.1.9), encoded by NIES39_L00350.
- CoA + pyruvate <-> acetyl-CoA(4-) + formate in the intracellular. Acetyl-CoA:formate C-acetyltransferase (EC 1.97.1.4, 2.3.1.54), encoded by NIES39_A04130 or NIES39_B00640 or NIES39_C03380 or NIES39_L03130 or NIES39_Q01040.
- H(+) + CO(2) + reduced ferredoxin + acetyl-CoA(4-) <-> CoA + oxidized ferredoxin + pyruvate in the intracellular. pyruvate:ferredoxin 2-oxidoreductase (CoA-acetylating) (EC 1.2.7.-, 1.2.7.1), encoded by NIES39_A04130 or NIES39_B00640 or NIES39_C03380 or NIES39_L03130 or NIES39_Q01040 or NIES39_L04090.
- H(+) + 2 pyruvate <-> CO(2) + 2-acetyllactate in the intracellular. pyruvate:pyruvate acetaldehydetransferase (decarboxylating) (EC 2.2.1.6, 4.1.3.18), encoded by NIES39_C00580 or NIES39_K02140 or NIES39_L06130.
- 2 H(+) + NADH(2-) + succinate(2-) <-> 4-oxobutanoate + H2O + NAD(+) in the intracellular. Succinate-semialdehyde:NAD+ oxidoreductase (EC 1.2.1.16, 1.2.1.24), encoded by NIES39_L06120.
- H(+) + NADH(2-) + butanoyl-CoA <-> butanal + CoA + NAD(+) in the intracellular. butanal:NAD+ oxidoreductase (CoA-acylating) (EC 1.2.1.10, 1.2.1.57), encoded by NIES39_L00830 or NIES39_M01990.
- 2 H(+) + succinate(2-) + NADPH <-> 4-oxobutanoate + H2O + NADP(+) in the intracellular. Succinate-semialdehyde:NADP+ oxidoreductase (EC 1.2.1.16, 1.2.1.79), encoded by NIES39_L06120.
- CoA + poly(3-hydroxybutyrate) <-> (R)-3-hydroxybutanoyl-CoA(4-) in the intracellular. R04254 (EC 2.3.1.-), encoded by NIES39_Q00060.
- succinate(2-) + Ubiquinone <-> Ubiquinol + fumarate(2-) in the intracellular. Succinate:ubiquinone oxidoreductase (EC 1.3.5.1), encoded by NIES39_H00850 or NIES39_O04570.